curated_model_2017_09_19_15:38:26 (gulermalaria/iPfal17_curation): Valine, leucine, and isoleucine metabolism
Organism: an organism or community that the file does not name
3 reactions.
The model file names no subsystems; reactions are grouped by the subsystem or pathway that their identifiers have in BiGG, VMH, KEGG or MetaCyc, so a group may be only a fragment of its pathway.

reaction | equation | compartment | EC | gene rule | PMID
ILETA: Isoleucine transaminase | 2_Oxoglutarate + L_Isoleucine → S 3 Methyl 2 oxopentanoate + L_Glutamate | cytoplasm | 2.6.1.42 | - | -
LEUTA: Leucine transaminase | 2_Oxoglutarate + L_Leucine ⇌ 4 Methyl 2 oxopentanoate + L_Glutamate | cytoplasm | 2.6.1.42, 2.6.1.6, 2.6.1.67 | - | -
VALTA: Valine transaminase | 2_Oxoglutarate + L_Valine ⇌ 3 Methyl 2 oxobutanoate + L_Glutamate | cytoplasm | 2.6.1.42, 2.6.1.6 | - | -